De Novo Triacylglycerol Biosynthesis TG(20:3(5Z,8Z,11Z)/20:5(5Z,8Z,11Z,14Z,17Z)/22:5(4Z,7Z,10Z,13Z,16Z)) (SMP0076646, PW077662)

Organism: Bos taurus
Category: Metabolic

Summary
A triglyceride (TG, triacylglycerol, TAG, or triacylglyceride) is an ester derived from glycerol and three fatty acids. Triglycerides are the main constituents of body fat in humans and other animals, as well as vegetable fat. They are also present in the blood to enable the bidirectional transference of adipose fat and blood glucose from the liver, and are a major component of human skin oils (Wikipedia). De novo biosynthesis of triglycerides is also known as the phosphatidic acid pathway, and it is mainly associated with the liver and adipose tissue. All membrane-localized enzymes are coloured dark green in the image. First, dihydroxyacetone phosphate (or glycerone phosphate) from glycolysis is used by the cytosolic enzyme glycerol-3-phosphate dehydrogenase [NAD(+)] to synthesize sn-glycerol 3-phosphate. Second, the mitochondrial outer membrane enzyme glycerol-3-phosphate acyltransferase esterifies an acyl-group to the sn-1 position of sn-glycerol 3-phosphate to form 1-acyl-sn-glycerol 3-phosphate (lysophosphatidic acid or LPA). The next three steps are localized to the endoplasmic reticulum membrane. The enzyme 1-acyl-sn-glycerol-3-phosphate acyltransferase converts LPA into phosphatidic acid (1,2-diacyl-sn-glycerol 3-phosphate) by esterifying an acyl-group to the sn-2 position of the glycerol backbone. Next, magnesium-dependent phosphatidate phosphatase catalyzes the conversion of phosphatidic acid into diacylglycerol. Last, the enzyme diacylglycerol O-acyltransferase synthesizes triacylglycerol from diacylglycerol and a fatty acyl-CoA.

Proteins
Glycerol-3-phosphate dehydrogenase [NAD(+)], cytoplasmic (GPD1, Q5EA88); Dihydroxyacetone phosphate acyltransferase (GNPAT, A4IF87); Lipin 1 (LPIN1, E1BPE8); Diacylglycerol O-acyltransferase 1 (DGAT1, Q8MK44); 1-acyl-sn-glycerol-3-phosphate acyltransferase alpha (AGPAT1, Q95JH2)

Metabolites
Coenzyme A; DG(20:3(5Z,8Z,11Z)/20:5(5Z,8Z,11Z,14Z,17Z)/0:0); Dihydroxyacetone phosphate; Eicosapentaenoyl-CoA; Glycerol 3-phosphate; Hydrogen Ion; LPA(20:3(5Z,8Z,11Z)/0:0); Meadoyl-CoA; NAD; NADH; Osbondoyl-CoA; PA(20:3(5Z,8Z,11Z)/20:5(5Z,8Z,11Z,14Z,17Z)); Phosphate; TG(20:3(5Z,8Z,11Z)/20:5(5Z,8Z,11Z,14Z,17Z)/22:5(4Z,7Z,10Z,13Z,16Z)); Water

Reactions
1. NADH + Dihydroxyacetone phosphate + Hydrogen Ion => NAD + Glycerol 3-phosphate; catalysed by Glycerol-3-phosphate dehydrogenase [NAD(+)], cytoplasmic (GPD1)
2. Meadoyl-CoA + Glycerol 3-phosphate => Coenzyme A + LPA(20:3(5Z,8Z,11Z)/0:0); catalysed by Dihydroxyacetone phosphate acyltransferase (GNPAT)
3. Transport: LPA(20:3(5Z,8Z,11Z)/0:0) [Mitochondrial Outer Membrane] => LPA(20:3(5Z,8Z,11Z)/0:0) [Endoplasmic Reticulum Membrane]
4. Eicosapentaenoyl-CoA + LPA(20:3(5Z,8Z,11Z)/0:0) => Coenzyme A + PA(20:3(5Z,8Z,11Z)/20:5(5Z,8Z,11Z,14Z,17Z)); catalysed by 1-acyl-sn-glycerol-3-phosphate acyltransferase alpha (AGPAT1)
5. Water + PA(20:3(5Z,8Z,11Z)/20:5(5Z,8Z,11Z,14Z,17Z)) => DG(20:3(5Z,8Z,11Z)/20:5(5Z,8Z,11Z,14Z,17Z)/0:0) + Phosphate; catalysed by Lipin 1 (LPIN1)
6. Osbondoyl-CoA + DG(20:3(5Z,8Z,11Z)/20:5(5Z,8Z,11Z,14Z,17Z)/0:0) => Coenzyme A + TG(20:3(5Z,8Z,11Z)/20:5(5Z,8Z,11Z,14Z,17Z)/22:5(4Z,7Z,10Z,13Z,16Z)); catalysed by Diacylglycerol O-acyltransferase 1 (DGAT1)

Linked pathways
Glycolysis via Dihydroxyacetone phosphate